Model Exported from COBRA Toolbox (emilpaulitz/PCM): MetaCyc:selenate reduction
Organism: an organism or community that the file does not name
4 reactions and 4 genes.

- Adenosine 5-triphosphate + H+, proton + Selenate + 0.413873 prot_Q43870 => Diphosphate, Pyrophosphate + Adenylyl selenate in the chloroplast. ATP:selenate adenylyltransferase (EC 2.7.7.4), encoded by At1g19920. Imported from aragem model, gpr from Uniprot
- Adenosine 5-triphosphate + H+, proton + Selenate + 0.39706 prot_Q9LIK9 => Diphosphate, Pyrophosphate + Adenylyl selenate in the chloroplast. ATP:selenate adenylyltransferase (EC 2.7.7.4), encoded by At3g22890. Imported from aragem model, gpr from Uniprot
- Adenosine 5-triphosphate + H+, proton + Selenate + 0.401466 prot_O23324 => Diphosphate, Pyrophosphate + Adenylyl selenate in the chloroplast. ATP:selenate adenylyltransferase (EC 2.7.7.4), encoded by At4g14680. Imported from aragem model, gpr from Uniprot
- Adenosine 5-triphosphate + H+, proton + Selenate + 0.402207 prot_Q9S7D8 => Diphosphate, Pyrophosphate + Adenylyl selenate in the chloroplast. ATP:selenate adenylyltransferase (EC 2.7.7.4), encoded by At5g43780. Imported from aragem model, gpr from Uniprot

Genes: At1g19920, At3g22890, At4g14680, At5g43780